# Cardiolipin Biosynthesis CL(i-13:0/a-15:0/25:0/25:0) (SMP0592408)

Organism: Rattus norvegicus
Category: Metabolite Pathway / Metabolic
Propagated by homology from SMP0363792

## Description
Cardiolipin (CL) is an important component of the inner mitochondrial membrane where it constitutes about 20% of the total lipid composition. It is essential for the optimal function of numerous enzymes that are involved in mitochondrial energy metabolism (Wikipedia). Cardiolipin biosynthesis occurs mainly in the mitochondria, but there also exists an alternative synthesis route for CDP-diacylglycerol that takes place in the endoplasmic reticulum. This second route may supplement this pathway. All membrane-localized enzymes are coloured dark green in the image. First, dihydroxyacetone phosphate (or glycerone phosphate) from glycolysis is used by the cytosolic enzyme glycerol-3-phosphate dehydrogenase [NAD(+)] to synthesize sn-glycerol 3-phosphate. Second, the mitochondrial outer membrane enzyme glycerol-3-phosphate acyltransferase esterifies an acyl-group to the sn-1 position of sn-glycerol 3-phosphate to form 1-acyl-sn-glycerol 3-phosphate (lysophosphatidic acid or LPA). Third, the enzyme 1-acyl-sn-glycerol-3-phosphate acyltransferase converts LPA into phosphatidic acid (PA or 1,2-diacyl-sn-glycerol 3-phosphate) by esterifying an acyl-group to the sn-2 position of the glycerol backbone. PA is then transferred to the inner mitochondrial membrane to continue cardiolipin synthesis. Fourth, magnesium-dependent phosphatidate cytidylyltransferase catalyzes the conversion of PA into CDP-diacylglycerol. Fifth, CDP-diacylglycerol--glycerol-3-phosphate 3-phosphatidyltransferase synthesizes phosphatidylglycerophosphate (PGP). Sixth, phosphatidylglycerophosphatase and protein-tyrosine phosphatase dephosphorylates PGP to form phosphatidylglycerol (PG). Last, cardiolipin synthase catalyzes the synthesis of cardiolipin by transferring a phosphatidyl group from a second CDP-diacylglycerol to PG. It requires a divalent metal cation cofactor.

## References
PMID 15057822, PMID 22673903, PMID 15489334, PMID 15632090